SRR9220031.asm1 (Gibbons-Lab/2021_microbiome_course_data): Folate Metabolism
Organism: an organism or community that the file does not name
13 reactions and 13 genes.
The model file names no subsystems; reactions are grouped by the subsystem or pathway that their identifiers have in BiGG, VMH, KEGG or MetaCyc, so a group may be only a fragment of its pathway.

1. Folate reductase, EC 1.5.1.3
   Folate + NADPH + H+ -> 7,8-Dihydrofolate + NADP+  (cytosol)
   Genes: k141_32_49
   Rhea 31103, 31104; KEGG R02236; MetaNetX MNXR97400

2. Formate-tetrahydrofolate ligase, EC 6.3.4.3
   ATP + Formate + 5,6,7,8-Tetrahydrofolate -> 10-Formyltetrahydrofolate + ADP + Phosphate  (cytosol)
   Genes: k141_78_62 or k141_86_5
   Rhea 20221, 20222; KEGG R00943; MetaNetX MNXR99672

3. Methenyltetrahydrofolate cyclohydrolase, EC 1.5.1.15, 3.5.4.9
   H2O + 5,10-Methenyltetrahydrofolate <-> 10-Formyltetrahydrofolate + H+  (cytosol)
   Genes: k141_78_62 or k141_86_5
   Rhea 23700, 23701; KEGG R01655; MetaNetX MNXR101748

4. Glycolaldehyde dehydrogenase, EC 1.2.1.21
   Glycolaldehyde + H2O + NAD+ -> Glycolate + 2 H+ + NADH  (cytosol)
   Genes: k141_114_29
   Rhea 20001, 20002; KEGG R01333; MetaNetX MNXR100060

5. Glycine Cleavage System, EC 1.4.4.2, 1.8.1.4, 2.1.2.10
   Glycine + NAD+ + 5,6,7,8-Tetrahydrofolate -> CO2 + 5,10-Methylenetetrahydrofolate + NADH + Ammonium  (cytosol)
   Genes: k141_114_79 or (k141_114_79 and k141_97_42) or (k141_32_11 and k141_97_42)
   Rhea 27758, 27759; KEGG R01221; MetaNetX MNXR100330

6. Methylenetetrahydrofolate dehydrogenase (NADP), EC 1.5.1.5
   5,10-Methylenetetrahydrofolate + NADP+ <-> 5,10-Methenyltetrahydrofolate + NADPH  (cytosol)
   Genes: k141_78_62 or k141_86_5
   Rhea 22812, 22813; KEGG R01220; MetaNetX MNXR101749

7. Methenyltetrahydrofolate cyclohydrolase, EC 1.5.1.15, 3.5.4.9
   H2O + 5,10-Methenyltetrahydrofolate -> 10-Formyltetrahydrofolate + H+  (cytosol)
   Genes: k141_86_5
   Rhea 23700, 23701; KEGG R01655; MetaNetX MNXR101748

8. Tetrahydrofolate aminomethyltransferase, EC 2.1.2.10
   H2O + 5,10-Methenyltetrahydrofolate -> 5-Formyltetrahydrofolate + H+  (cytosol)
   Genes: k141_114_123
   Rhea 34767, 34768; KEGG R02300; MetaNetX MNXR99614

9. 5 formethyltetrahydrofolate cyclo ligase, EC 6.3.3.2
   5-Formyltetrahydrofolate + ATP -> ADP + 5,10-Methenyltetrahydrofolate + Phosphate  (cytosol)
   Genes: k141_34_16
   Rhea 10488, 10489; KEGG R02301; MetaNetX MNXR99668

10. Methylenetetrahydrofolate dehydrogenase  NAD, EC 1.5.1.15
   5,10-Methylenetetrahydrofolate + NAD+ -> 5,10-Methenyltetrahydrofolate + NADH  (cytosol)
   Genes: k141_86_5
   Rhea 22892, 22893; KEGG R01218; MetaNetX MNXR101750

11. 5 10 methylenetetrahydrofolatereductase  NADPH, EC 1.5.1.20
   2 H+ + 5,10-Methylenetetrahydrofolate + NADPH -> 5-Methyltetrahydrofolate + NADP+  (cytosol)
   Genes: k141_37_6
   Rhea 19817, 19818; KEGG R01224; MetaNetX MNXR101752

12. 2-amino-4-hydroxy-6-hydroxymethyldihydropteridine diphosphokinase
   2 Amino 4 hydroxy 6 hydroxymethyl 7 8 dihydropteridine + ATP -> 2 Amino 4 hydroxy 6 hydroxymethyl 7 8 dihydropteridine diphosphate + AMP + H+  (cytosol)
   Genes: k141_104_2 or k141_104_4
   MetaNetX MNXR138523

13. Dihydropteroate synthase, EC 2.5.1.15
   2 Amino 4 hydroxy 6 hydroxymethyl 7 8 dihydropteridine diphosphate + 4-Aminobenzoate -> Dihydropteroate + Diphosphate  (cytosol)
   Genes: k141_104_3
   MetaNetX MNXR143108